Unknown_SEED_model (felipeg210303/B.-subtilis-FBA): Phenylalanine, tyrosine and tryptophan biosynthesis
Organism: an organism or community that the file does not name
19 reactions and 20 genes.
The model file names no subsystems; reactions are grouped by the subsystem or pathway that their identifiers have in BiGG, VMH, KEGG or MetaCyc, so a group may be only a fragment of its pathway.

- NADP + Shikimate <=> NADPH + H+ + 3-Dehydroshikimate in the cytosol. Shikimate:NADP+ 5-oxidoreductase (EC 1.1.1.282), encoded by peg.2569.
- ATP + Shikimate <=> ADP + 3-phosphoshikimate in the cytosol. ATP:shikimate 3-phosphotransferase (EC 2.7.1.71), encoded by peg.316.
- Phosphoenolpyruvate + 3-phosphoshikimate <=> Phosphate + H+ + 5-O--1-Carboxyvinyl-3-phosphoshikimate in the cytosol. Phosphoenolpyruvate:3-phosphoshikimate (EC 2.5.1.19), encoded by peg.2264.
- 5-O--1-Carboxyvinyl-3-phosphoshikimate => Phosphate + H+ + Chorismate in the cytosol. 5-O-(1-Carboxyvinyl)-3-phosphoshikimate phosphate-lyase (EC 4.2.3.5), encoded by peg.2275.
- Chorismate <=> Prephenate in the cytosol. Chorismate pyruvatemutase (EC 5.4.99.5), encoded by peg.2273.
- Oxaloacetate + Pretyrosine <=> L-Aspartate + Prephenate in the cytosol. L-Aspartate:2-oxoglutarate aminotransferase (EC 2.6.1.57), encoded by peg.2266.
- NAD + Prephenate => NADH + CO2 + p-hydroxyphenylpyruvate in the cytosol. Prephenate:NAD+ oxidoreductase(decarboxylating) (EC 1.3.1.43), encoded by peg.2265.
- H+ + Prephenate => H2O + CO2 + Phenylpyruvate in the cytosol. Prephenate hydro-lyase (decarboxylating) (EC 4.2.1.91), encoded by peg.2793.
- L-Glutamine + Chorismate => Pyruvate + L-Glutamate + H+ + Anthranilate in the cytosol. Chorismate pyruvate-lyase (amino-accepting) (EC 4.1.3.27), encoded by peg.75 and peg.2272.
- Anthranilate + PRPP => PPi + N-5-phosphoribosyl-anthranilate in the cytosol. N-(5-Phospho-D-ribosyl)anthranilate:pyrophosphate (EC 2.4.2.18), encoded by peg.2271.
- N-5-phosphoribosyl-anthranilate <=> 1-(2-carboxyphenylamino)-1-deoxyribulose 5-phosphate in the cytosol. N-(5-Phospho-beta-D-ribosyl)anthranilate ketol-isomerase (EC 5.3.1.24), encoded by peg.2269.
- H+ + 1-(2-carboxyphenylamino)-1-deoxyribulose 5-phosphate => H2O + CO2 + Indoleglycerol phosphate in the cytosol. 1-(2-Carboxyphenylamino)-1-deoxy-D-ribulose-5-phosphate (EC 4.1.1.48), encoded by peg.2270.
- Indoleglycerol phosphate <=> Glyceraldehyde3-phosphate + indol in the cytosol. (1S,2R)-1-C-(indol-3-yl)glycerol 3-phosphate (EC 4.2.1.20), encoded by peg.2267 and peg.2268.
- L-Serine + indol <=> H2O + L-Tryptophan in the cytosol. L-Serine hydro-lyase (adding indoleglycerol-phosphate) (EC 4.2.1.122, 4.2.1.20), encoded by peg.2267 and peg.2268.
- NH3 + Chorismate => H2O + Pyruvate + H+ + Anthranilate in the cytosol. Chorismate pyruvate-lyase (amino-accepting) (EC 4.1.3.27), encoded by peg.2272 and peg.75.
- H2O + Phosphoenolpyruvate + D-Erythrose4-phosphate => Phosphate + H+ + DAHP in the cytosol. Phosphoenolpyruvate:D-erythrose-4-phosphate (EC 4.1.2.15), encoded by peg.2978.
- DAHP => Phosphate + H+ + 5-Dehydroquinate in the cytosol. 2-Dehydro-3-deoxy-D-arabino-heptonate 7-phosphate phosphate-lyase (EC 4.2.3.4), encoded by peg.2274.
- 5-Dehydroquinate => H2O + 3-Dehydroshikimate in the cytosol. 3-Dehydroquinate hydro-lyase (EC 4.2.1.10), encoded by (peg.2312) or (peg.2451).
- H+ + Pretyrosine => H2O + CO2 + L-Phenylalanine in the cytosol. L-Arogenate hydro-lyase (decarboxylating) (EC 4.2.1.51), encoded by GROWMATCH.